One subsystem of SRR9220700.asm1 (Gibbons-Lab/2021_microbiome_course_data), a genome-scale metabolic model of an organism or community that the file does not name: 54 reactions and 51 genes.
The model file names no subsystems; reactions are grouped by the subsystem or pathway that their identifiers have in BiGG, VMH, KEGG or MetaCyc, so a group may be only a fragment of its pathway.

1. L arabinitol transport via passive diffusion
   L Arabinitol [extracellular space] <-> L Arabinitol [cytosol]

2. 4 aminobutyrate reversible transport in via proton symport
   4-Aminobutanoate [extracellular space] + H+ [extracellular space] -> 4-Aminobutanoate [cytosol] + H+ [cytosol]
   Genes: k141_33_31

3. Acetaldehyde reversible transport
   Acetaldehyde [extracellular space] <-> Acetaldehyde [cytosol]
   Genes: none (spontaneous)

4. N-acetyl-D-mannosamine transport via PTS
   N-Acetyl-D-mannosamine [extracellular space] + Phosphoenolpyruvate [cytosol] -> N-Acetyl-D-mannosamine 6-phosphate [cytosol] + Pyruvate [cytosol]
   Genes: k141_33_168 or (k141_11_126 and k141_11_127)

5. N-acetylneuraminate proton symport
   N-Acetylneuraminate [extracellular space] + H+ [extracellular space] -> N-Acetylneuraminate [cytosol] + H+ [cytosol]
   Genes: k141_43_143

6. L alanine reversible transport via proton symport
   L-Alanine [extracellular space] + H+ [extracellular space] -> L-Alanine [cytosol] + H+ [cytosol]
   Genes: k141_87_115

7. Alanine-Sodium symporter
   L-Alanine [extracellular space] + Sodium [extracellular space] -> L-Alanine [cytosol] + Sodium [cytosol]
   Genes: k141_87_115 or k141_87_98

8. D arabinose reversible transport
   D Arabinose [extracellular space] <-> D Arabinose [cytosol]

9. L arganine reversible transport via proton symport
   L-Arginine [extracellular space] + H+ [extracellular space] -> L-Arginine [cytosol] + H+ [cytosol]
   Genes: k141_87_98

10. ARGtiDF
   L-Arginine [extracellular space] <-> L-Arginine [cytosol]
   Genes: k141_87_98

11. D-aspartate transport, extracellular
   D-Aspartate [cytosol] <-> D-Aspartate [extracellular space]

12. CAATPS
   ATP [cytosol] + 2 Calcium [cytosol] + H2O [cytosol] -> ADP [cytosol] + 2 Calcium [extracellular space] + H+ [extracellular space] + Phosphate [cytosol]
   Genes: k141_43_91

13. Citrate reversible transport via symport
   Citrate [extracellular space] + H+ [extracellular space] -> Citrate [cytosol] + H+ [cytosol]
   Genes: k141_61_29 or k141_79_44

14. Citrate transport via sodium symport
   Citrate [extracellular space] + Sodium [extracellular space] -> Citrate [cytosol] + Sodium [cytosol]
   Genes: k141_79_44

15. CO2 transporter via diffusion
   CO2 [extracellular space] <-> CO2 [cytosol]
   Genes: none (spontaneous)

16. L cysteine reversible transport via proton symport
   L-Cysteine [extracellular space] + H+ [extracellular space] -> L-Cysteine [cytosol] + H+ [cytosol]
   Genes: k141_85_161

17. Cytidine transport in via sodium symport
   Cytidine [extracellular space] + Sodium [extracellular space] -> Cytidine [cytosol] + Sodium [cytosol]
   Genes: k141_77_151

18. Deoxyadenosine transport in via proton symport
   Deoxyadenosine [extracellular space] + H+ [extracellular space] -> Deoxyadenosine [cytosol] + H+ [cytosol]
   Genes: k141_77_151

19. Deoxycytidine transport in via proton symport
   Deoxycytidine [extracellular space] + H+ [extracellular space] -> Deoxycytidine [cytosol] + H+ [cytosol]
   Genes: k141_77_151

20. Deoxyguanosine transport in via proton symport
   Deoxyguanosine [extracellular space] + H+ [extracellular space] -> Deoxyguanosine [cytosol] + H+ [cytosol]
   Genes: k141_77_151

21. Deoxyinosine transport in via proton symport
   Deoxyinosine [extracellular space] + H+ [extracellular space] -> Deoxyinosine [cytosol] + H+ [cytosol]
   Genes: k141_77_151

22. Deoxyribose transport via ABC system
   ATP [cytosol] + Deoxyribose [extracellular space] + H2O [cytosol] -> ADP [cytosol] + Deoxyribose [cytosol] + H+ [cytosol] + Phosphate [cytosol]
   Genes: k141_65_76 or (k141_4_11 and k141_4_12 and k141_60_5 and k141_65_76)

23. Deoxyuridine transport in via proton symport
   Deoxyuridine [extracellular space] + H+ [extracellular space] -> Deoxyuridine [cytosol] + H+ [cytosol]
   Genes: k141_77_151

24. Ethanolamine transport via diffusion  extracellular
   Ethanolamine [extracellular space] <-> Ethanolamine [cytosol]
   Genes: k141_33_80

25. Iron  II  transport
   Fe2+ [extracellular space] -> Fe2+ [cytosol]
   Genes: k141_11_225 or k141_43_68 or k141_46_121 or k141_56_43

26. Formate transport via diffusion
   Formate [cytosol] -> Formate [extracellular space]
   Genes: k141_80_108

27. Fructose transport via PEP:Pyr PTS (f6p generating)
   D-Fructose [extracellular space] + Phosphoenolpyruvate [cytosol] -> D-Fructose 6-phosphate [cytosol] + Pyruvate [cytosol]
   Genes: k141_85_109 or (k141_10_64 and k141_46_68) or (k141_11_242 and k141_85_109) or (k141_77_38 and k141_88_5) or (k141_11_240 and k141_11_242 and k141_65_29) or (k141_11_243 and k141_65_29 and k141_65_30) or (k141_46_126 and k141_65_29 and k141_65_30) or (k141_65_28 and k141_65_29 and k141_65_30)

28. Glyceraldehyde facilitated diffusion
   D-Glyceraldehyde [extracellular space] <-> D-Glyceraldehyde [cytosol]
   Genes: k141_18_3

29. Glycerol transport via channel
   Glycerol [cytosol] <-> Glycerol [extracellular space]
   Genes: k141_18_3 or k141_80_115

30. Glycine reversible transport via proton symport
   Glycine [extracellular space] + H+ [extracellular space] -> Glycine [cytosol] + H+ [cytosol]
   Genes: k141_87_115

31. Guanine reversible transport via proton symport
   Guanine [extracellular space] + H+ [extracellular space] -> Guanine [cytosol] + H+ [cytosol]
   Genes: k141_10_8 or k141_11_15

32. H2O transport via diffusion
   H2O [extracellular space] <-> H2O [cytosol]
   Genes: k141_18_3 (can also be spontaneous)

33. HMR 9638
   4-Aminobutanal [cytosol] <-> 4-Aminobutanal [extracellular space]

34. Hypoxanthine reversible transport via proton symport
   H+ [extracellular space] + Hypoxanthine [extracellular space] -> H+ [cytosol] + Hypoxanthine [cytosol]
   Genes: k141_10_8 or k141_11_15

35. Potassium reversible transport  via proton symport
   H+ [extracellular space] + Potassium [extracellular space] -> H+ [cytosol] + Potassium [cytosol]
   Genes: k141_79_6 or (k141_11_154 and k141_6_14) or (k141_11_154 and k141_79_6)

36. LYStiDF
   L-Lysine [extracellular space] <-> L-Lysine [cytosol]
   Genes: k141_87_98

37. Maltotetraose transport via ABC system, EC 3.6.3
   ATP [cytosol] + H2O [cytosol] + Maltotetraose [extracellular space] -> ADP [cytosol] + H+ [cytosol] + Maltotetraose [cytosol] + Phosphate [cytosol]
   Genes: k141_33_163 and k141_43_143

38. Maltose transport in via proton symport
   H+ [extracellular space] + Maltose [extracellular space] -> H+ [cytosol] + Maltose [cytosol]
   Genes: k141_43_143

39. D mannose transport in via proton symport
   H+ [extracellular space] + D-Mannose [extracellular space] -> H+ [cytosol] + D-Mannose [cytosol]
   Genes: k141_43_143

40. Sodium proton antiporter  HNA is 11
   H+ [extracellular space] + Sodium [cytosol] -> H+ [cytosol] + Sodium [extracellular space]
   Genes: k141_33_32 or k141_43_49 or k141_77_122

41. Ammonia reversible transport
   Ammonium [extracellular space] <-> Ammonium [cytosol]
   Genes: k141_18_3

42. Octadecenoate  n C181  transport in via uniport
   Octadecenoate (n-C18:1) [extracellular space] <-> Octadecenoate (n-C18:1) [cytosol]

43. L proline reversible transport via proton symport
   H+ [extracellular space] + L-Proline [extracellular space] -> H+ [cytosol] + L-Proline [cytosol]
   Genes: k141_87_115

44. Pyruvate transport in via proton symport
   H+ [extracellular space] + Pyruvate [extracellular space] -> H+ [cytosol] + Pyruvate [cytosol]
   Genes: k141_34_36

45. Spermidine transport in via proton antiport
   H+ [extracellular space] + Spermidine [cytosol] -> H+ [cytosol] + Spermidine [extracellular space]

46. Succinate transport via proton symport
   H+ [extracellular space] + Succinate [extracellular space] -> H+ [cytosol] + Succinate [cytosol]
   Genes: k141_85_161

47. Sucrose transport in via proton symport
   H+ [extracellular space] + Sucrose [extracellular space] -> H+ [cytosol] + Sucrose [cytosol]
   Genes: k141_43_143

48. Thymidine transport in via sodium symport
   Sodium [extracellular space] + Thymidine [extracellular space] -> Sodium [cytosol] + Thymidine [cytosol]
   Genes: k141_77_151

49. Uracil transport via facilated diffusion
   Uracil [extracellular space] <-> Uracil [cytosol]
   Genes: k141_56_58

50. Urea transport via facilitate diffusion
   Urea [extracellular space] <-> Urea [cytosol]
   Genes: k141_18_3

51. Uridine transport in via proton symport
   H+ [extracellular space] + Uridine [extracellular space] -> H+ [cytosol] + Uridine [cytosol]
   Genes: k141_77_151

52. D xylose reversible transport
   D-Xylose [extracellular space] <-> D-Xylose [cytosol]
   Genes: k141_11_242 and k141_47_81 and k141_47_82 and k141_65_2

53. Ornithine transport via diffusion
   Ornithine [extracellular space] <-> Ornithine [cytosol]
   Genes: k141_87_98

54. Putrescine/ornithine antiporter
   Ornithine [cytosol] + Putrescine [extracellular space] <-> Ornithine [extracellular space] + Putrescine [cytosol]
   Genes: k141_87_37

Subsystem: Transport, extracellular